Organism: Mus musculus
Category: Metabolic
Propagated by homology from PW041049

## Reactions among these elements
1. Dihydroxyacetone phosphate + NADH => Glycerol 3-phosphate + NAD; catalysed by Glycerol-3-phosphate dehydrogenase [NAD(+)], cytoplasmic (Gpd1)
2. Isoeicosanoyl-CoA + Glycerol 3-phosphate => Coenzyme A + LysoPA(i-20:0/0:0); catalysed by Glycerol-3-phosphate acyltransferase (Gpam)
3. LysoPA(i-20:0/0:0) + Heneicosanoyl-CoA => Coenzyme A + PA(i-20:0/21:0); catalysed by 1-Acyl-sn-glycerol-3-phosphate acyltransferase
4. PA(i-20:0/21:0) + Water => DG(i-20:0/21:0/0:0) + Phosphate; catalysed by Phosphatidate phosphatase
5. DG(i-20:0/21:0/0:0) + Isododecanoyl-CoA => TG(i-20:0/21:0/i-12:0) + Coenzyme A; catalysed by Diacylglycerol O-acyltransferase

## Proteins
Glycerol-3-phosphate dehydrogenase [NAD(+)], cytoplasmic (Gpd1, P13707)

## Metabolites
Coenzyme A; DG(i-20:0/21:0/0:0); Dihydroxyacetone phosphate; Glycerol 3-phosphate; Heneicosanoyl-CoA; Hydrogen Ion; Isododecanoyl-CoA; Isoeicosanoyl-CoA; LysoPA(i-20:0/0:0); NAD; NADH; PA(i-20:0/21:0); Phosphate; TG(i-20:0/21:0/i-12:0); Water

## Summary
A triglyceride (TG, triacylglycerol, TAG, or triacylglyceride) is an ester derived from glycerol and three fatty acids. Triglycerides are the main constituents of body fat in humans and other animals, as well as vegetable fat. They are also present in the blood to enable the bidirectional transference of adipose fat and blood glucose from the liver, and are a major component of human skin oils. (Wikipedia) De novo biosynthesis of triglycerides is also known as the phosphatidic acid pathway, and it is mainly associated with the liver and adipose tissue. All membrane-localized enzymes are coloured dark green in the image. First, dihydroxyacetone phosphate (or glycerone phosphate) from glycolysis is used by the cytosolic enzyme glycerol-3-phosphate dehydrogenase [NAD(+)] to synthesize sn-glycerol 3-phosphate. Second, the mitochondrial outer membrane enzyme glycerol-3-phosphate acyltransferase esterifies an acyl-group to the sn-1 position of sn-glycerol 3-phosphate to form 1-acyl-sn-glycerol 3-phosphate (lysophosphatidic acid or LPA). The next three steps are localized to the endoplasmic reticulum membrane. The enzyme 1-acyl-sn-glycerol-3-phosphate acyltransferase converts LPA into phosphatidic acid (1,2-diacyl-sn-glycerol 3-phosphate) by esterifying an acyl-group to the sn-2 position of the glycerol backbone. Next, magnesium-dependent phosphatidate phosphatase catalyzes the conversion of phosphatidic acid into diacylglycerol. Last, the enzyme diacylglycerol O-acyltransferase synthesizes triacylglycerol from diacylglycerol and a fatty acyl-CoA.

Pathway: De Novo Triacylglycerol Biosynthesis TG(i-20:0/21:0/i-12:0) (PW149314)